One subsystem of SRR9275484.asm1 (Gibbons-Lab/2021_microbiome_course_data), a genome-scale metabolic model of an organism or community that the file does not name: 3 reactions and 2 genes.
The model file names no subsystems; reactions are grouped by the subsystem or pathway that their identifiers have in BiGG, VMH, KEGG or MetaCyc, so a group may be only a fragment of its pathway.

- 5-amino-1-(5-phospho-D-ribosyl)imidazole + 2 H+ → 4-Amino-5-hydroxymethyl-2-methylpyrimidine + Glycolaldehyde + Phosphate in the cytosol. 4 amino 5 hydroxymethyl 2 methylpyrimidine synthetase, encoded by k141_105_25. MetaNetX MNXR95632.
- L-Cysteine + 1-deoxy-D-xylulose + Oxidized ferredoxin + L-Tyrosine → 4-Hydroxy-benzyl alcohol + 4-Methyl-5-(2-hydroxyethyl)-thiazole + CO2 + Reduced ferredoxin + H2O + 2 H+ + Ammonium + Pyruvate in the cytosol. Thiazole synthesis from xylulose, encoded by k141_105_26. MetaNetX MNXR104863.
- H2O + Thiamin → 4-Amino-5-hydroxymethyl-2-methylpyrimidine + 4-Methyl-5-(2-hydroxyethyl)-thiazole + H+ in the cytosol. Thiaminase (EC 3.5.99.2), no gene assigned. MetaNetX MNXR138876.

Subsystem: Thiamine metabolism